N-glycan degradation in Enterococcus faecium E980
Subsystem of AGORA2 Enterococcus faecium E980, a genome-scale metabolic model of Enterococcus faecium E980, version 2.01. It holds 7 reactions and 9 genes.

1. alpha-L-fucoside fucohydrolase
   alpha-L-Fucoside + H2O <=> L-fucose + alcohol  (cytosol)
   Genes: WP_024635924.1

2. CMP-N-acetylneuraminate:alpha-N-acetylneuraminyl-2,3-beta-D-galactoside alpha-2,8-N-acetylneuraminyltransferase
   CMP-N-acetyl-beta-neuraminate(2-) + alpha-N-acetylneuraminosyl-(2->3)-beta-D-galactosyl-(1->4)-beta-D-glucosylceramide(1-) <=> CMP + GD3 + H+  (cytosol)
   Genes: EFME980_RS10995

3. CMP-N-acetylneuraminate:alpha-N-acetylneuraminyl-2,3-beta-D-galactoside alpha-2,8-N-acetylneuraminyltransferase
   alpha-N-Acetylneuraminyl-2,3-beta-D-galactosyl-R + CMP-N-acetyl-beta-neuraminate(2-) <=> alpha-N-Acetylneuraminyl-2,8-alpha-N-acetylneuraminyl-2,3-beta-D- galactosyl-R + CMP + H+  (cytosol)
   Genes: EFME980_RS10995

4. Acylneuraminyl hydrolase
   N-acetylneuraminate + GT1b <=> GQ1 + H2O  (cytosol)
   Genes: EFME980_RS10805 or EFME980_RS17320 or EFME980_RS17210 or EFME980_RS08505

5. Acylneuraminyl hydrolase
   N-acetylneuraminate + D-galactosyl-N-acylsphingosine + H+ <=> N-Acetylneuraminyl-Galactosylceramide + H2O  (cytosol)
   Genes: EFME980_RS17210 or EFME980_RS17320 or EFME980_RS08505 or EFME980_RS10805

6. D-Fuconate hydro-lyase
   D-Fuconate <=> 2-Dehydro-3-deoxy-D-fuconate + H2O  (cytosol)
   Genes: WP_002293433.1

7. D-Galactosyl-N-acetyl-D-galactosaminyl-(N-acetylneuraminyl)-D- galactosyl-D-glucosylceramide galactohydrolase
   ganglioside GM1 + H2O <=> N-Acetyl-D-galactosaminyl-1,4-beta-N-acetylneuraminyl-2,3-alpha-D- galactosyl-1,4-beta-D-glucosylceramide + D-Galactose  (cytosol)
   Genes: WP_002292028.1 or WP_002290563.1

Genes: WP_024635924.1, EFME980_RS10995, EFME980_RS10805, EFME980_RS17320, EFME980_RS17210, EFME980_RS08505, WP_002293433.1, WP_002292028.1, WP_002290563.1